Cardiolipin Biosynthesis CL(8:0/a-15:0/i-15:0/17:0) (PW573904)

Organism: Bos taurus
Category: Metabolic
Propagated by homology from PW365110

Summary
Cardiolipin (CL) is an important component of the inner mitochondrial membrane where it constitutes about 20% of the total lipid composition. It is essential for the optimal function of numerous enzymes that are involved in mitochondrial energy metabolism (Wikipedia). Cardiolipin biosynthesis occurs mainly in the mitochondria, but there also exists an alternative synthesis route for CDP-diacylglycerol that takes place in the endoplasmic reticulum. This second route may supplement this pathway. All membrane-localized enzymes are coloured dark green in the image. First, dihydroxyacetone phosphate (or glycerone phosphate) from glycolysis is used by the cytosolic enzyme glycerol-3-phosphate dehydrogenase [NAD(+)] to synthesize sn-glycerol 3-phosphate. Second, the mitochondrial outer membrane enzyme glycerol-3-phosphate acyltransferase esterifies an acyl-group to the sn-1 position of sn-glycerol 3-phosphate to form 1-acyl-sn-glycerol 3-phosphate (lysophosphatidic acid or LPA). Third, the enzyme 1-acyl-sn-glycerol-3-phosphate acyltransferase converts LPA into phosphatidic acid (PA or 1,2-diacyl-sn-glycerol 3-phosphate) by esterifying an acyl-group to the sn-2 position of the glycerol backbone. PA is then transferred to the inner mitochondrial membrane to continue cardiolipin synthesis. Fourth, magnesium-dependent phosphatidate cytidylyltransferase catalyzes the conversion of PA into CDP-diacylglycerol. Fifth, CDP-diacylglycerol--glycerol-3-phosphate 3-phosphatidyltransferase synthesizes phosphatidylglycerophosphate (PGP). Sixth, phosphatidylglycerophosphatase and protein-tyrosine phosphatase dephosphorylates PGP to form phosphatidylglycerol (PG). Last, cardiolipin synthase catalyzes the synthesis of cardiolipin by transferring a phosphatidyl group from a second CDP-diacylglycerol to PG. It requires a divalent metal cation cofactor.

Reactions among these elements
1. Dihydroxyacetone phosphate + NADH => Glycerol 3-phosphate + NAD; catalyst: Glycerol-3-phosphate dehydrogenase [NAD(+)], cytoplasmic (GPD1)
2. Octanoyl-CoA + Glycerol 3-phosphate => Coenzyme A + LysoPA(8:0/0:0); catalyst: Glycerol-3-phosphate acyltransferase (GNPAT)
3. LysoPA(8:0/0:0) + Anteisopentadecanoyl-CoA => Coenzyme A + PA(8:0/a-15:0); catalyst: 1-Acyl-sn-glycerol-3-phosphate acyltransferase epsilon

Proteins
Glycerol-3-phosphate dehydrogenase [NAD(+)], cytoplasmic (GPD1, Q5EA88); Glycerol-3-phosphate dehydrogenase [NAD(+)], cytoplasmic (GPD1, Q2HJE6); Phosphatidate cytidylyltransferase 2 (CDS2, A0JNC1); CDP-diacylglycerol--glycerol-3-phosphate 3-phosphatidyltransferase, mitochondrial (PGS1, Q2KJ28); Glycerol-3-phosphate acyltransferase; 1-Acyl-sn-glycerol-3-phosphate acyltransferase epsilon; Phosphatidylglycerophosphatase and protein-tyrosine phosphatase 1; Cardiolipin synthase

Genes in the diagram
GPAM, AGPAT4, PTPMT1, CRLS1

Metabolites
Anteisopentadecanoyl-CoA; Coenzyme A; Cytidine monophosphate; Cytidine triphosphate; Dihydroxyacetone phosphate; Glycerol 3-phosphate; Hydrogen Ion; LysoPA(8:0/0:0); NAD; NADH; Octanoyl-CoA; PA(8:0/a-15:0); PG(16:0/16:0); Phosphate; Pyrophosphate; Water